Phenylalanine, tyrosine and tryptophan biosynthesis in an organism or community that the file does not name
Subsystem of AAA028E20 (joshamilton/Hamilton_acI_2017), a genome-scale metabolic model of an organism or community that the file does not name. It holds 11 reactions and 10 genes.
The model file names no subsystems; reactions are grouped by the subsystem or pathway that their identifiers have in BiGG, VMH, KEGG or MetaCyc, so a group may be only a fragment of its pathway.

1. Phosphoenolpyruvate:D-erythrose-4-phosphate (rxn01332_c), EC 2.5.1.54, 4.1.2.15
   Phosphoenolpyruvate + D-Erythrose4-phosphate => DAHP  (cytosol)
   Genes: unknown genes and AAA028E20_CDS_1116

2. 2-Dehydro-3-deoxy-D-arabino-heptonate 7-phosphate phosphate-lyase (rxn02212_c), EC 4.2.3.4
   DAHP => 5-Dehydroquinate  (cytosol)
   Genes: AAA028E20_CDS_1226

3. 3-Dehydroquinate hydro-lyase (rxn02213_c), EC 4.2.1.10
   5-Dehydroquinate => 3-Dehydroshikimate  (cytosol)
   Genes: AAA028E20_CDS_1225

4. Shikimate:NADP+ 5-oxidoreductase (rxn01740_c), EC 1.1.1.25, 1.1.1.282
   Shikimate <=> 3-Dehydroshikimate  (cytosol)
   Genes: AAA028E20_CDS_1229

5. Prephenate hydro-lyase (decarboxylating) (rxn01000_c), EC 4.2.1.51, 4.2.1.91
   Prephenate => Phenylpyruvate  (cytosol)
   Genes: AAA028E20_CDS_1663

6. ATP:shikimate 3-phosphotransferase (rxn01739_c), EC 2.7.1.71
   Shikimate <=> 3-phosphoshikimate  (cytosol)
   Genes: AAA028E20_CDS_1227

7. Phosphoenolpyruvate:3-phosphoshikimate (rxn02476_c), EC 2.5.1.19
   Phosphoenolpyruvate + 3-phosphoshikimate <=> 5-O--1-Carboxyvinyl-3-phosphoshikimate  (cytosol)
   Genes: AAA028E20_CDS_1572

8. 5-O-(1-Carboxyvinyl)-3-phosphoshikimate phosphate-lyase (rxn01255_c), EC 4.2.3.5
   5-O--1-Carboxyvinyl-3-phosphoshikimate => Chorismate  (cytosol)
   Genes: AAA028E20_CDS_1228

9. Chorismate pyruvate-lyase (amino-accepting) (rxn00726_c), EC 4.1.3.27
   Chorismate => Pyruvate + Anthranilate  (cytosol)
   Genes: AAA028E20_CDS_1659 and unknown gene

10. N-(5-Phospho-D-ribosyl)anthranilate:pyrophosphate (rxn00791_c), EC 2.4.2.18
   Anthranilate + PRPP => N-5-phosphoribosyl-anthranilate  (cytosol)
   Genes: AAA028E20_CDS_1262

11. Chorismate pyruvate-lyase (amino-accepting) (rxn00727_c), EC 4.1.3.27
   Chorismate => Pyruvate + Anthranilate  (cytosol)
   Genes: AAA028E20_CDS_1659 and unknown gene